Pathway: Nitrogen cycle - Ethanoligenens harbinense
KEGG pathway eha01310
Organism: Ethanoligenens harbinense (Prokaryotes > Bacteria > Clostridia > Ethanoligenens)
Genes are placed on KEGG's reference pathway by orthology. The organism may not use every step.
Class: Pathway map

Reactions:
- Nitrogen => Ammonia. 16 ATP + Nitrogen + 8 Reduced ferredoxin + 8 H+ + 16 H2O <=> 16 Orthophosphate + 16 ADP + 8 Oxidized ferredoxin + 2 Ammonia + Hydrogen (R05185, EC 1.18.6.1). Catalysed by nitrogenase molybdenum-iron protein alpha chain: Ethha_1564, Ethha_1721; nitrogenase iron protein NifH: Ethha_1567; nitrogenase molybdenum-iron protein beta chain: Ethha_1563, Ethha_1720.
- Nitrogen => Ammonia. 12 Reduced ferredoxin + 12 H+ + Nitrogen + 40 ATP + 40 H2O <=> 12 Oxidized ferredoxin + 3 Hydrogen + 2 Ammonia + 40 ADP + 40 Orthophosphate (R12084, EC 1.18.6.2). Catalysed by vanadium-dependent nitrogenase alpha chain: Ethha_2312; vanadium-dependent nitrogenase beta chain: Ethha_2314; vanadium nitrogenase delta subunit: Ethha_2313; vanadium nitrogenase iron protein: Ethha_2309.

Modules complete in this genome:
- Nitrogen fixation, nitrogen => ammonia (M00175)
